A KEGG organism pathway
Organism: Halomonas sp. SF2003 (Prokaryotes > Bacteria > other Gammaproteobacteria > Halomonas)
The steps and any description are KEGG's general ones. This genome's genes are matched to them by orthology.

## Genes
* C8233_03060: DNA polymerase III subunit epsilon [K02342; EC 2.7.7.7]
* C8233_13885: DNA polymerase III subunit epsilon [K02342; EC 2.7.7.7]
* C8233_13000: DNA polymerase III subunit alpha [K02337; EC 2.7.7.7]
* C8233_14835: DNA polymerase III subunit gamma/tau [K02343; EC 2.7.7.7]
* holB (C8233_06595): DNA polymerase III subunit delta' [K02341; EC 2.7.7.7]
* C8233_08105: DNA polymerase III subunit delta [K02340; EC 2.7.7.7]
* C8233_09765: DNA polymerase III subunit chi [K02339; EC 2.7.7.7]
* C8233_11130: DNA polymerase III subunit beta [K02338; EC 2.7.7.7]
* C8233_09530: replicative DNA helicase [K02314; EC 5.6.2.3]
* C8233_13525: DNA primase [K02316; EC 2.7.7.101]
* C8233_12070: single-stranded DNA-binding protein [K03111]
* C8233_03065: ribonuclease HI [K03469; EC 3.1.26.4]
* C8233_12995: ribonuclease HII [K03470; EC 3.1.26.4]
* C8233_10055: DNA polymerase I [K02335; EC 2.7.7.7]
* ligA (C8233_09260): DNA ligase [K01972; EC 6.5.1.2]

The pathway described above: DNA replication - Halomonas sp. SF2003
KEGG pathway haf03030
Class: Genetic Information Processing > Replication and repair

A complex network of interacting proteins and enzymes is required for DNA replication. Generally, DNA replication follows a multistep enzymatic pathway. At the DNA replication fork, a DNA helicase (DnaB or MCM complex) precedes the DNA synthetic machinery and unwinds the duplex parental DNA in cooperation with the SSB or RPA. On the leading strand, replication occurs continuously in a 5 to 3 direction, whereas on the lagging strand, DNA replication occurs discontinuously by synthesis and joining of short Okazaki fragments. In prokaryotes, the leading strand replication apparatus consists of a DNA polymerase (pol III core), a sliding clamp (beta), and a clamp loader (gamma delta complex). The DNA primase (DnaG) is needed to form RNA primers. Normally, during replication of the lagging-strand DNA template, an RNA primer is removed either by an RNase H or by the 5 to 3 exonuclease activity of DNA pol I, and the DNA ligase joins the Okazaki fragments. In eukaryotes, three DNA polymerases (alpha, delta, and epsilon) have been identified. DNA primase forms a permanent complex with DNA polymerase alpha. PCNA and RFC function as a clamp and a clamp loader. FEN 1 and RNase H1 remove the RNA from the Okazaki fragments and DNA ligase I joins the DNA.
